GCA_013009555.1 (dienerlab/2026_strain_course): pyruvate fermentation to acetate II
Organism: an organism or community that the file does not name
4 reactions and 6 genes.

1. pyruvate:NAD+ 2-oxidoreductase (CoA-acetylating), EC 1.8.1.4
   Pyruvate + NAD + CoA -> CO2 + NADH + Acetyl-CoA  (cytosol)
   Genes: CP046176_1_4496 or CP046176_1_779 or CP046176_1_781

2. acetyl-CoA:phosphate acetyltransferase, EC 2.3.1.8
   Phosphate + Acetyl-CoA <-> CoA + Acetylphosphate  (cytosol)
   Genes: CP046176_1_3751

3. ATP:acetate phosphotransferase, EC 2.7.2.1
   ATP + Acetate <-> ADP + Acetylphosphate  (cytosol)
   Genes: CP046176_1_1664 or CP046176_1_3752

4. ATP:propanoate phosphotransferase, EC 2.7.2.15, 2.7.2.1
   ATP + Propionate <-> ADP + Propionyl phosphate  (cytosol)
   Genes: CP046176_1_1664 or CP046176_1_3752